A KEGG organism pathway
Organism: Acinetobacter baumannii ATCC 17978 (Prokaryotes > Bacteria > other Gammaproteobacteria > Acinetobacter) (part 5 of 7)
Derived from the reference map by orthology, which does not show that the pathway is active here.

## Reaction sequence 82
4. UDP-alpha-D-galactose <=> UDP-glucose. UDP-glucose <=> UDP-alpha-D-galactose (R00291, EC 5.1.3.2). Catalysed by UDP-glucose 4-epimerase: A1S_0065, A1S_1987.

## Reaction sequence 83 (genes listed for only part of it)
1. S,S-Dimethyl-beta-propiothetin <=> 3-(Methylthio)propanoate. Reaction R10333. No gene is listed for this step.
2. 3-(Methylthio)propanoate <=> 3-(Methylthio)propanoyl-CoA. ATP + 3-(Methylthio)propanoate + CoA <=> AMP + Diphosphate + 3-(Methylthio)propanoyl-CoA (R10820, EC 6.2.1.44). Catalysed by 3-(methylthio)propionyl---CoA ligase: A1S_0591.
3. 3-(Methylthio)propanoyl-CoA <=> 3-(Methylthio)acryloyl-CoA. 3-(Methylthio)propanoyl-CoA + Acceptor <=> 3-(Methylthio)acryloyl-CoA + Reduced acceptor (R11130, EC 1.3.99.41). Catalysed by 3-(methylsulfanyl)propanoyl-CoA dehydrogenase: A1S_2886, A1S_3111.
4. 3-(Methylthio)acryloyl-CoA <=> Methanethiol + Acetaldehyde. Reaction R10936. No gene is listed for this step.

## Further reactions
  (25R)-3alpha,7alpha,12alpha-Trihydroxy-5beta-cholestan-26-oyl-CoA <=> (25S)-3alpha,7alpha,12alpha-Trihydroxy-5beta-cholestan-26-oyl-CoA (R08734, EC 5.1.99.4). Catalysed by alpha-methylacyl-CoA racemase: A1S_2850.
  (25R)-3alpha,7alpha-Dihydroxy-5beta-cholestanoyl-CoA <=> (25S)-3alpha,7alpha-Dihydroxy-5beta-cholestanoyl-CoA (R08739, EC 5.1.99.4). Catalysed by alpha-methylacyl-CoA racemase: A1S_2850.
  3-Oxopropanoate <=> 3-Hydroxypropanoate. 3-Hydroxypropanoate + NADP+ <=> 3-Oxopropanoate + NADPH + H+ (R09289, EC 1.1.1.-). Catalysed by 3-hydroxy acid dehydrogenase / malonic semialdehyde reductase: A1S_2514.
  3-Hydroxypropionyl-CoA <=> Propenoyl-CoA. 3-Hydroxypropionyl-CoA <=> Propenoyl-CoA + H2O (R03045, EC 4.2.1.17). Catalysed by enoyl-CoA hydratase: A1S_0106, A1S_1341; 3-hydroxyacyl-CoA dehydrogenase / enoyl-CoA hydratase / 3-hydroxybutyryl-CoA epimerase: A1S_2854.
  Propanoyl-CoA <=> (S)-Methylmalonyl-CoA. ATP + Propanoyl-CoA + HCO3- <=> ADP + Orthophosphate + (S)-Methylmalonyl-CoA (R01859, EC 6.4.1.3). Catalysed by acetyl-CoA/propionyl-CoA/long-chain acyl-CoA carboxylase, biotin carboxylase, biotin carboxyl carrier protein: A1S_1270.
  3-Oxo-OPC8-CoA <=> OPC6-CoA. OPC6-CoA + Acetyl-CoA <=> CoA + 3-Oxo-OPC8-CoA (R07891, EC 2.3.1.16). Catalysed by acetyl-CoA acyltransferase: A1S_0305.
  3-Oxo-OPC6-CoA <=> OPC4-CoA. OPC4-CoA + Acetyl-CoA <=> CoA + 3-Oxo-OPC6-CoA (R07895, EC 2.3.1.16). Catalysed by acetyl-CoA acyltransferase: A1S_0305.
  3-Oxo-OPC4-CoA <=> (+)-7-Isojasmonic acid CoA. (+)-7-Isojasmonic acid CoA + Acetyl-CoA <=> CoA + 3-Oxo-OPC4-CoA (R07899, EC 2.3.1.16). Catalysed by acetyl-CoA acyltransferase: A1S_0305.
  2-Oxoglutarate <=> L-Glutamate. L-Glutamate + NADP+ + H2O <=> 2-Oxoglutarate + Ammonia + NADPH + H+ (R00248, EC 1.4.1.13, 1.4.1.3, 1.4.1.4). Catalysed by glutamate dehydrogenase (NAD(P)+): A1S_3134; glutamate dehydrogenase (NADP+): A1S_1026; glutamate synthase (NADPH) large chain: A1S_3185; glutamate synthase (NADPH) small chain: A1S_3182.
  D-Erythrose 4-phosphate + Glycerone phosphate <=> Sedoheptulose 1,7-bisphosphate. Sedoheptulose 1,7-bisphosphate <=> Glycerone phosphate + D-Erythrose 4-phosphate (R01829, EC 4.1.2.13). Catalysed by fructose-bisphosphate aldolase, class II: A1S_1544.
  5'-Methylthioadenosine <=> 5-Methylthio-D-ribose. 5'-Methylthioadenosine + H2O <=> Adenine + 5-Methylthio-D-ribose (R01401, EC 3.2.2.9). Catalysed by adenosylhomocysteine nucleosidase: A1S_0024, A1S_0781.
  5'-Methylthioadenosine <=> S-Methyl-5-thio-D-ribose 1-phosphate. 5'-Methylthioadenosine + Orthophosphate <=> Adenine + S-Methyl-5-thio-D-ribose 1-phosphate (R01402, EC 2.4.2.28). Catalysed by purine-nucleoside/S-methyl-5'-thioadenosine phosphorylase / adenosine deaminase: A1S_0842.
  4-Methylthio-2-oxobutanoic acid <=> L-Methionine. 4-Methylthio-2-oxobutanoic acid + L-Glutamate <=> L-Methionine + 2-Oxoglutarate (R07396, EC 2.6.1.57). Catalysed by aromatic-amino-acid transaminase: A1S_0071.
  5-Oxopentanoate <=> Glutarate. 5-Oxopentanoate + NAD+ + H2O <=> Glutarate + NADH + H+ (R02401, EC 1.2.1.20). Catalysed by succinate-semialdehyde dehydrogenase / glutarate-semialdehyde dehydrogenase: A1S_3280.
  Glutarate <=> Glutaryl-CoA. Glutarate + Succinyl-CoA <=> Glutaryl-CoA + Succinate (R13035, EC 2.8.3.-). Catalysed by glutaryl-CoA transferase: A1S_0723.
  Glutaryl-CoA <=> Crotonoyl-CoA. Glutaryl-CoA + Electron-transferring flavoprotein <=> Crotonoyl-CoA + Reduced electron-transferring flavoprotein + CO2 (R02488, EC 1.3.8.6). Catalysed by glutaryl-CoA dehydrogenase: A1S_0721.
  Chorismate <=> Isochorismate (R01717, EC 5.4.4.2). Catalysed by isochorismate synthase: A1S_2372, A1S_2581.
  L-Lysine <=> D-Lysine (R00460, EC 5.1.1.10). Catalysed by amino-acid racemase: A1S_2202; amino-acid racemase: A1S_1357.
  Hydroxypyruvate <=> D-Glycerate. D-Glycerate + NAD+ <=> Hydroxypyruvate + NADH + H+ (R01388, EC 1.1.1.81). Catalysed by glyoxylate/hydroxypyruvate/2-ketogluconate reductase: A1S_2248.
  D-Glycerate <=> 2-Phospho-D-glycerate. D-Glycerate + ATP <=> 2-Phospho-D-glycerate + ADP (R08572, EC 2.7.1.165). Catalysed by glycerate 2-kinase: A1S_2641.
  2-Phosphoglycolate <=> Glycolate. 2-Phosphoglycolate + H2O <=> Glycolate + Orthophosphate (R01334, EC 3.1.3.18). Catalysed by phosphoglycolate phosphatase: A1S_0273, A1S_0406, A1S_0822, A1S_3399.
  Hydroxypyruvate <=> D-Glycerate. D-Glycerate + NADP+ <=> Hydroxypyruvate + NADPH + H+ (R01392, EC 1.1.1.79, 1.1.1.81). Catalysed by glyoxylate/hydroxypyruvate/2-ketogluconate reductase: A1S_2248.
  Glycine <=> Ammonia. Glycine + Tetrahydrofolate + NAD+ <=> 5,10-Methylenetetrahydrofolate + Ammonia + CO2 + NADH + H+ (R01221, EC 1.4.1.27). Catalysed by dihydrolipoyl dehydrogenase: A1S_1702, A1S_2717, A1S_2952; glycine cleavage system H protein: A1S_1532.
  Uridine <=> alpha-D-Ribose 1-phosphate. Uridine + Orthophosphate <=> Uracil + alpha-D-Ribose 1-phosphate (R01876, EC 2.4.2.2). Catalysed by purine/pyrimidine-nucleoside phosphorylase: A1S_0323.
  D-Ribulose 1-phosphate <=> Glycerone phosphate. D-Ribulose 1-phosphate <=> Glycerone phosphate + Glycolaldehyde (R12696, EC 4.1.2.17). Catalysed by L-fuculose-phosphate aldolase: A1S_0204.
  Demethylmenaquinol <=> Menaquinol. Demethylmenaquinol + S-Adenosyl-L-methionine <=> Menaquinol + S-Adenosyl-L-homocysteine (R09736, EC 2.1.1.163). Catalysed by demethylmenaquinone methyltransferase / 2-methoxy-6-polyprenyl-1,4-benzoquinol methylase: A1S_0350.
  UDP-glucose <=> UDP-glucuronate. UDP-glucose + H2O + 2 NAD+ <=> UDP-glucuronate + 2 NADH + 2 H+ (R00286, EC 1.1.1.22). Catalysed by UDPglucose 6-dehydrogenase: A1S_0063.
  trans-Cinnamate <=> cis-3-(3-Carboxyethenyl)-3,5-cyclohexadiene-1,2-diol. trans-Cinnamate + Oxygen + NADH + H+ <=> cis-3-(3-Carboxyethenyl)-3,5-cyclohexadiene-1,2-diol + NAD+ (R06783, EC 1.14.12.19). Catalysed by 3-phenylpropionate/trans-cinnamate dioxygenase ferredoxin reductase component: A1S_0951.
  3,4-Dihydroxy-L-phenylalanine <=> 4,5-seco-Dopa. 3,4-Dihydroxy-L-phenylalanine + Oxygen <=> 4,5-seco-Dopa (R08836, EC 1.13.11.-). Catalysed by 4,5-DOPA dioxygenase extradiol: A1S_1028.
  Coproporphyrin III <=> Fe-coproporphyrin III. Fe-coproporphyrin III + 2 H+ <=> Coproporphyrin III + Fe2+ (R11329, EC 4.99.1.9). Catalysed by protoporphyrin/coproporphyrin ferrochelatase: A1S_0382.
  L-Formylkynurenine <=> L-Kynurenine. L-Formylkynurenine + H2O <=> Formate + L-Kynurenine (R01959, EC 3.5.1.9). Catalysed by arylformamidase: A1S_1955.
  3-Hydroxy-L-kynurenine <=> 3-Hydroxyanthranilate. 3-Hydroxy-L-kynurenine + H2O <=> 3-Hydroxyanthranilate + L-Alanine (R02668, EC 3.7.1.3). Catalysed by kynureninase: A1S_1957.
  D-Mannose 6-phosphate <=> D-Mannose 1-phosphate (R01818, EC 5.4.2.8). Catalysed by phosphomannomutase: A1S_0066; phosphomannomutase / phosphoglucomutase: A1S_0887.
  Oxaloacetate <=> L-Aspartate. L-Aspartate + 2-Oxoglutarate <=> Oxaloacetate + L-Glutamate (R00355, EC 2.6.1.1). Catalysed by aspartate aminotransferase: A1S_2508.
  Pyruvate <=> L-Alanine. L-Alanine + 2-Oxoglutarate <=> Pyruvate + L-Glutamate (R00258, EC 2.6.1.2). Catalysed by alanine-synthesizing transaminase: A1S_1468.
  Anthraniloyl-CoA <=> 2-Methylquinolin-4-ol. Anthraniloyl-CoA + 2 Malonyl-CoA <=> 2-Methylquinolin-4-ol + 3 CO2 + 3 CoA (R12049, EC 2.3.1.-). Catalysed by acyl carrier protein: A1S_0510, A1S_0819.
  Indoleglycerol phosphate <=> Indole. Indoleglycerol phosphate <=> Indole + D-Glyceraldehyde 3-phosphate (R02340, EC 4.2.1.20). Catalysed by tryptophan synthase alpha chain: A1S_2870; tryptophan synthase beta chain: A1S_1692, A1S_2875.
  Acetate <=> Acetyl-CoA. ATP + Acetate + CoA <=> AMP + Diphosphate + Acetyl-CoA (R00235, EC 6.2.1.1). Catalysed by acetyl-CoA synthetase: A1S_0104, A1S_2148, A1S_3309.
  5,10-Methylenetetrahydrofolate <=> 5-Methyltetrahydrofolate. 5-Methyltetrahydrofolate + NAD+ <=> 5,10-Methylenetetrahydrofolate + NADH + H+ (R07168, EC 1.5.1.54). Catalysed by methylenetetrahydrofolate reductase (NADH): A1S_1777, A1S_2335.
  2-[(L-Alanin-3-ylcarbamoyl)methyl]-3-(2-aminoethylcarbamoyl)-2-hydroxypropanoate <=> Staphyloferrin B. ATP + 2-[(L-Alanin-3-ylcarbamoyl)methyl]-3-(2-aminoethylcarbamoyl)-2-hydroxypropanoate + 2-Oxoglutarate <=> AMP + Diphosphate + Staphyloferrin B (R12312, EC 6.3.2.56). Catalysed by staphyloferrin B/achromobactin synthase: A1S_1652.
  Thiamin monophosphate <=> Thiamine. Thiamin monophosphate + H2O <=> Thiamine + Orthophosphate (R02135, EC 3.1.3.100). Catalysed by ribosome biogenesis GTPase / thiamine phosphate phosphatase: A1S_0531.
  L-Threonine <=> 2-Oxobutanoate. L-Threonine <=> 2-Oxobutanoate + Ammonia (R00996, EC 4.3.1.19). Catalysed by threonine dehydratase: A1S_1916, A1S_2791.
  S-Adenosyl-L-homocysteine <=> S-Ribosyl-L-homocysteine. S-Adenosyl-L-homocysteine + H2O <=> S-Ribosyl-L-homocysteine + Adenine (R00194, EC 3.2.2.9). Catalysed by adenosylhomocysteine nucleosidase: A1S_0024, A1S_0781.
  7,8-Dihydroneopterin 3'-triphosphate <=> 6-Pyruvoyltetrahydropterin. 7,8-Dihydroneopterin 3'-triphosphate <=> 6-Pyruvoyltetrahydropterin + Triphosphate (R04286, EC 4.2.3.12). Catalysed by 6-pyruvoyltetrahydropterin/6-carboxytetrahydropterin synthase: A1S_1566.
  Ammonia <=> L-Glutamine. ATP + L-Glutamate + Ammonia <=> ADP + Orthophosphate + L-Glutamine (R00253, EC 6.3.1.2). Catalysed by glutamine synthetase: A1S_2352.
  Very-long-chain acyl-CoA <=> Very-long-chain alpha-carboxyacyl-CoA. ATP + Very-long-chain acyl-CoA + HCO3- <=> ADP + Orthophosphate + Very-long-chain alpha-carboxyacyl-CoA (R13256, EC 6.4.1.-). Catalysed by acetyl-CoA/propionyl-CoA/long-chain acyl-CoA carboxylase, biotin carboxylase, biotin carboxyl carrier protein: A1S_1270.
  (2R)-3-Sulfolactate <=> 3-Sulfopyruvate. (2R)-3-Sulfolactate + NAD+ <=> 3-Sulfopyruvate + NADH + H+ (R07136, EC 1.1.1.37). Catalysed by malate dehydrogenase: A1S_3025.
  L-Aspartate 4-semialdehyde <=> L-2,4-Diaminobutanoate. L-Glutamate + L-Aspartate 4-semialdehyde <=> 2-Oxoglutarate + L-2,4-Diaminobutanoate (R06977, EC 2.6.1.76). Catalysed by diaminobutyrate-2-oxoglutarate transaminase: A1S_2454.
  Propanoyl-CoA <=> Propenoyl-CoA. Electron-transferring flavoprotein + Propanoyl-CoA <=> Reduced electron-transferring flavoprotein + Propenoyl-CoA (R04432, EC 1.3.8.1). Catalysed by butyryl-CoA dehydrogenase: A1S_0105.
  3-Oxopropanoate <=> Acetyl-CoA. 3-Oxopropanoate + CoA + NAD+ <=> Acetyl-CoA + CO2 + NADH + H+ (R00705, EC 1.2.1.18, 1.2.1.27). Catalysed by malonate-semialdehyde dehydrogenase (acetylating) / methylmalonate-semialdehyde dehydrogenase: A1S_2232.
  3-Oxopropanoate <=> Acetyl-CoA. 3-Oxopropanoate + CoA + NADP+ <=> Acetyl-CoA + CO2 + NADPH + H+ (R00706, EC 1.2.1.18). Catalysed by malonate-semialdehyde dehydrogenase (acetylating) / methylmalonate-semialdehyde dehydrogenase: A1S_2232.
  Reduced FMN <=> FMN. Reduced FMN + NAD+ <=> FMN + NADH + H+ (R05705, EC 1.5.1.36). Catalysed by 4-hydroxyphenylacetate 3-hydroxylase, reductase component: A1S_1856.
  5-Carboxymethyl-2-hydroxymuconate <=> 5-Carboxy-2-oxohept-3-enedioate (R04379, EC 5.3.3.10). Catalysed by 5-carboxymethyl-2-hydroxymuconate isomerase: A1S_2096.
  Acetoacetate <=> (R)-3-Hydroxybutanoate. (R)-3-Hydroxybutanoate + NAD+ <=> Acetoacetate + NADH + H+ (R01361, EC 1.1.1.30). Catalysed by 3-hydroxybutyrate dehydrogenase: A1S_1737.
  1-Dephospho-KDO2-lipid A <=> 1-PEtN-KDO2-lipid A. Phosphatidylethanolamine + 1-Dephospho-KDO2-lipid A <=> Diacylglycerol + 1-PEtN-KDO2-lipid A (R12202, EC 2.7.8.43). Catalysed by lipid A ethanolaminephosphotransferase: A1S_2752.
  GTP <=> (8S)-3',8-Cyclo-7,8-dihydroguanosine 5'-triphosphate. GTP + S-Adenosyl-L-methionine + Reduced acceptor <=> (8S)-3',8-Cyclo-7,8-dihydroguanosine 5'-triphosphate + 5'-Deoxyadenosine + L-Methionine + Acceptor (R09394, EC 4.1.99.22). Catalysed by GTP 3',8-cyclase: A1S_1999.
  Precursor Z <=> Molybdopterin. Precursor Z + 2 Thiocarboxy-[sulfur-carrier protein] <=> Molybdopterin + 2 Sulfur-carrier protein (R09395, EC 2.8.1.12). Catalysed by molybdopterin synthase catalytic subunit: A1S_1997.
  Adenylated molybdopterin <=> Molybdoenzyme molybdenum cofactor. Adenylated molybdopterin + Molybdate <=> Molybdoenzyme molybdenum cofactor + AMP + H2O (R09735, EC 2.10.1.1). Catalysed by molybdopterin molybdotransferase: A1S_1995.
  Uracil <=> (Z)-3-Ureidoacrylate peracid. Uracil + Reduced FMN + Oxygen <=> (Z)-3-Ureidoacrylate peracid + FMN (R09936, EC 1.14.99.46). Catalysed by flavin reductase: A1S_0738.
  L-Serine <=> Pyruvate. L-Serine <=> Pyruvate + Ammonia (R00220, EC 4.3.1.17, 4.3.1.19). Catalysed by L-serine dehydratase: A1S_1334; threonine dehydratase: A1S_1916, A1S_2791.
  8-Amino-7-(carboxyamino)nonanoate <=> Dethiobiotin. 8-Amino-7-(carboxyamino)nonanoate + ATP <=> Dethiobiotin + ADP + Orthophosphate (R12934, EC 6.3.3.3). Catalysed by dethiobiotin synthetase: A1S_0809.
  1D-myo-Inositol 3-phosphate <=> myo-Inositol. 1D-myo-Inositol 3-phosphate + H2O <=> myo-Inositol + Orthophosphate (R01187, EC 3.1.3.25). Catalysed by myo-inositol-1(or 4)-monophosphatase: A1S_3105.
  (S)-Malate <=> Pyruvate + CO2. (S)-Malate + NADP+ <=> Pyruvate + CO2 + NADPH + H+ (R00216, EC 1.1.1.40). Catalysed by malate dehydrogenase (oxaloacetate-decarboxylating)(NADP+): A1S_2338.
  Dihydrolipoylprotein <=> Lipoylprotein. Dihydrolipoylprotein + NAD+ <=> Lipoylprotein + NADH + H+ (R03815, EC 1.8.1.4). Catalysed by dihydrolipoyl dehydrogenase: A1S_1702, A1S_2717, A1S_2952.
  sn-Glycerol 3-phosphate <=> 1-Acyl-sn-glycerol 3-phosphate. sn-Glycerol 3-phosphate + Acyl-CoA <=> 1-Acyl-sn-glycerol 3-phosphate + CoA (R00851, EC 2.3.1.15). Catalysed by glycerol-3-phosphate O-acyltransferase: A1S_3091.
  1,2-Diacyl-sn-glycerol <=> Triacylglycerol. Triacylglycerol + CoA <=> 1,2-Diacyl-sn-glycerol + Acyl-CoA (R02251, EC 2.3.1.20). Catalysed by wax synthase / diacylglycerol O-acyltransferase: A1S_2776.
  (S)-1-Pyrroline-5-carboxylate <=> L-Proline. L-Proline + NAD+ <=> (S)-1-Pyrroline-5-carboxylate + NADH + H+ (R01248, EC 1.5.1.2). Catalysed by pyrroline-5-carboxylate reductase: A1S_0610, A1S_1229.
  UDP-N-acetyl-D-galactosamine <=> UDP-N-acetyl-D-galactosaminuronic acid. UDP-N-acetyl-D-galactosamine + 2 NAD+ + H2O <=> UDP-N-acetyl-D-galactosaminuronic acid + 2 NADH + 2 H+ (R06894, EC 1.1.1.-). Catalysed by UDP-N-acetyl-D-glucosamine/UDP-N-acetyl-D-galactosamine dehydrogenase: A1S_0052.
  Prephenate <=> 3-(4-Hydroxyphenyl)pyruvate. Prephenate + NAD+ <=> 3-(4-Hydroxyphenyl)pyruvate + CO2 + NADH + H+ (R01728, EC 1.3.1.12). Catalysed by cyclohexadieny/prephenate dehydrogenase / 3-phosphoshikimate 1-carboxyvinyltransferase: A1S_2276.
  L-Ornithine <=> D-Ornithine (R00672, EC 5.1.1.10). Catalysed by amino-acid racemase: A1S_2202; amino-acid racemase: A1S_1357.
  L-Arogenate <=> L-Phenylalanine. L-Arogenate <=> L-Phenylalanine + H2O + CO2 (R00691, EC 4.2.1.51). Catalysed by chorismate mutase / prephenate dehydratase: A1S_2277.
  L-Ornithine <=> Putrescine. L-Ornithine <=> Putrescine + CO2 (R00670, EC 4.1.1.17). Catalysed by ornithine decarboxylase: A1S_2571.
  D-Glucose 1-phosphate <=> D-Glucose 6-phosphate (R08639, EC 5.4.2.2). Catalysed by phosphomannomutase / phosphoglucomutase: A1S_0887.
  UDP-N-acetyl-alpha-D-glucosamine <=> UDP-N-acetyl-D-mannosamine (R00420, EC 5.1.3.14). Catalysed by UDP-N-acetylglucosamine 2-epimerase (non-hydrolysing): A1S_2489, A1S_2897.
  Hexadecanoic acid <=> Palmitoyl-CoA. ATP + Hexadecanoic acid + CoA <=> AMP + Palmitoyl-CoA + Diphosphate (R01280, EC 6.2.1.3). Catalysed by long-chain-fatty-acid---CoA ligase: A1S_1815.
  Ubiquinone + NADH + H+ => Ubiquinol + NAD+. Ubiquinone + NADH + H+ + 4 H+ <=> Ubiquinol + NAD+ + 4 H+ (R11945, EC 7.1.1.2). Catalysed by NADH-quinone oxidoreductase subunit A: A1S_0752; NADH-quinone oxidoreductase subunit B: A1S_0753; NADH-quinone oxidoreductase subunit E: A1S_0755; NADH-quinone oxidoreductase subunit F: A1S_0756; NADH-quinone oxidoreductase subunit G: A1S_0757; NADH-quinone oxidoreductase subunit H: A1S_0758; NADH-quinone oxidoreductase subunit I: A1S_0759; NADH-quinone oxidoreductase subunit J: A1S_0760; NADH-quinone oxidoreductase subunit K: A1S_0761; NADH-quinone oxidoreductase subunit L: A1S_0762; NADH-quinone oxidoreductase subunit M: A1S_0763; NADH-quinone oxidoreductase subunit N: A1S_0764; NADH-quinone oxidoreductase subunit C/D: A1S_0754.
  D-Ribose 5-phosphate <=> 5-Phospho-alpha-D-ribose 1-diphosphate. ATP + D-Ribose 5-phosphate <=> AMP + 5-Phospho-alpha-D-ribose 1-diphosphate (R01049, EC 2.7.6.1). Catalysed by ribose-phosphate pyrophosphokinase: A1S_0829, A1S_1781.
  2-Oxoadipate <=> Glutaryl-CoA. 2-Oxoadipate + CoA + NAD+ <=> Glutaryl-CoA + CO2 + NADH + H+ (R01933, EC 1.2.1.-). Catalysed by dihydrolipoyl dehydrogenase: A1S_1702, A1S_2717, A1S_2952; 2-oxoglutarate dehydrogenase E2 component (dihydrolipoamide succinyltransferase): A1S_2716.
  3-Dehydroshikimate <=> 3,4-Dihydroxybenzoate. 3-Dehydroshikimate <=> 3,4-Dihydroxybenzoate + H2O (R01627, EC 4.2.1.118). Catalysed by 3-dehydroshikimate dehydratase: A1S_1882.
  Cadaverine <=> N-Hydroxycadaverine. Cadaverine + FADH2 + Oxygen <=> N-Hydroxycadaverine + FAD + H2O (R13598, EC 1.14.13.-). Catalysed by putrescine/cadaverine/1,3-diaminopropane N-hydroxylase: A1S_1648, A1S_2384, A1S_2572.
  Malonyl-[acyl-carrier protein] + Hexadecanoyl-[acp] <=> 3-Oxostearoyl-[acp]. Hexadecanoyl-[acp] + Malonyl-[acyl-carrier protein] <=> 3-Oxostearoyl-[acp] + Acyl-carrier protein + CO2 (R07762, EC 2.3.1.179, 2.3.1.41). Catalysed by 3-oxoacyl-[acyl-carrier-protein] synthase I: A1S_0080, A1S_0522, A1S_0863; 3-oxoacyl-[acyl-carrier-protein] synthase II: A1S_0525.
  3-Oxostearoyl-[acp] <=> (3R)-3-Hydroxyoctadecanoyl-[acyl-carrier protein]. 3-Oxostearoyl-[acp] + NADPH + H+ <=> (3R)-3-Hydroxyoctadecanoyl-[acyl-carrier protein] + NADP+ (R07763, EC 1.1.1.100). Catalysed by 3-oxoacyl-[acyl-carrier protein] reductase: A1S_0524, A1S_0818, A1S_1409, A1S_1858, A1S_2061.
  (3R)-3-Hydroxyoctadecanoyl-[acyl-carrier protein] <=> (2E)-Octadecenoyl-[acp]. (3R)-3-Hydroxyoctadecanoyl-[acyl-carrier protein] <=> (2E)-Octadecenoyl-[acp] + H2O (R07764, EC 2.3.1.-, 4.2.1.-). Catalysed by 3-hydroxyacyl-[acyl-carrier-protein] dehydratase: A1S_1966.
  (2E)-Octadecenoyl-[acp] <=> Octadecanoyl-[acyl-carrier protein]. (2E)-Octadecenoyl-[acp] + NADH + H+ <=> Octadecanoyl-[acyl-carrier protein] + NAD+ (R07765, EC 1.3.1.9). Catalysed by enoyl-[acyl-carrier protein] reductase I: A1S_0534.
  Retinol <=> Retinal. Retinol + NAD+ <=> Retinal + NADH + H+ (R02124, EC 1.1.1.1). Catalysed by alcohol dehydrogenase: A1S_2053, A1S_2702.
  CoA <=> Acyl-carrier protein. CoA + Apo-[acyl-carrier protein] <=> Adenosine 3',5'-bisphosphate + Acyl-carrier protein (R01625, EC 2.7.8.7, 2.7.8.-). Catalysed by enterobactin synthetase component D / holo-[acyl-carrier protein] synthase: A1S_2373, A1S_2568; 4'-phosphopantetheinyl transferase: A1S_0119, A1S_0527.
  Pantetheine 4'-phosphate <=> Dephospho-CoA. Dephospho-CoA + H2O <=> Pantetheine 4'-phosphate + AMP (R03036, EC 3.6.1.9). Catalysed by nucleoside triphosphate diphosphatase: A1S_0581.
  Acetoacetyl-CoA <=> Acetoacetate. Succinyl-CoA + Acetoacetate <=> Succinate + Acetoacetyl-CoA (R00410, EC 2.8.3.5). Catalysed by 3-oxoacid CoA-transferase subunit A: A1S_1732; 3-oxoacid CoA-transferase subunit B: A1S_1731.
  Acetoacetyl-CoA <=> (S)-3-Hydroxybutanoyl-CoA. (S)-3-Hydroxybutanoyl-CoA + NADP+ <=> Acetoacetyl-CoA + NADPH + H+ (R01976, EC 1.1.1.157). Catalysed by 3-hydroxybutyryl-CoA dehydrogenase: A1S_1343.
  (S)-3-Hydroxybutanoyl-CoA <=> (R)-3-Hydroxybutanoyl-CoA (R03276, EC 5.1.2.3). Catalysed by 3-hydroxyacyl-CoA dehydrogenase / enoyl-CoA hydratase / 3-hydroxybutyryl-CoA epimerase: A1S_2854.
  (R)-3-Hydroxybutanoyl-CoA <=> Poly-beta-hydroxybutyrate. n (R)-3-Hydroxybutanoyl-CoA <=> Poly-beta-hydroxybutyrate + n CoA (R04254, EC 2.3.1.304). Catalysed by poly[(R)-3-hydroxyalkanoate] polymerase subunit PhaC: A1S_2222.
  3-Oxopropanoate <=> beta-Alanine. L-Alanine + 3-Oxopropanoate <=> Pyruvate + beta-Alanine (R00907, EC 2.6.1.18). Catalysed by beta-alanine--pyruvate transaminase: A1S_2233.
  3-Oxopropanoate <=> beta-Alanine. beta-Alanine + 2-Oxoglutarate <=> 3-Oxopropanoate + L-Glutamate (R00908, EC 2.6.1.19). Catalysed by 4-aminobutyrate aminotransferase: A1S_3281.
  Propanoyl-CoA <=> Propanoyl phosphate. Propanoyl-CoA + Orthophosphate <=> Propanoyl phosphate + CoA (R00921, EC 2.3.1.8). Catalysed by phosphate acetyltransferase: A1S_0481.
  Propanoyl-CoA <=> 2-Methylacetoacetyl-CoA. Propanoyl-CoA + Acetyl-CoA <=> CoA + 2-Methylacetoacetyl-CoA (R00927, EC 2.3.1.16). Catalysed by acetyl-CoA acyltransferase: A1S_0305.
  2,5-Dichloro-4-oxohex-2-enedioate <=> 2,5-Dichloro-carboxymethylenebut-2-en-4-olide. 2,5-Dichloro-carboxymethylenebut-2-en-4-olide + H2O <=> 2,5-Dichloro-4-oxohex-2-enedioate (R06835, EC 3.1.1.45). Catalysed by carboxymethylenebutenolidase: A1S_1741.
  Fumarate <=> L-Aspartate. L-Aspartate <=> Fumarate + Ammonia (R00490, EC 4.3.1.1). Catalysed by aspartate ammonia-lyase: A1S_1726.
  L-Glutamate <=> L-Glutamine. L-Glutamine + H2O <=> L-Glutamate + Ammonia (R00256, EC 3.5.1.2, 3.5.1.38, 6.3.5.5). Catalysed by glutaminase: A1S_0962; carbamoyl-phosphate synthase large subunit: A1S_2687; carbamoyl-phosphate synthase small subunit: A1S_2686; glutamin-(asparagin-)ase: A1S_1466.
  L-Glutamate <=> D-Glutamate (R00260, EC 5.1.1.3). Catalysed by glutamate racemase: A1S_0380, A1S_3398.
  2-Oxoglutarate <=> L-Glutamate. 2 L-Glutamate + NADP+ <=> L-Glutamine + 2-Oxoglutarate + NADPH + H+ (R00114, EC 1.4.1.13). Catalysed by glutamate synthase (NADPH) large chain: A1S_3185; glutamate synthase (NADPH) small chain: A1S_3182.
  L-Glutamate <=> (S)-1-Pyrroline-5-carboxylate. (S)-1-Pyrroline-5-carboxylate + NAD+ + 2 H2O <=> L-Glutamate + NADH + H+ (R00707, EC 1.2.1.88). Catalysed by RHH-type transcriptional regulator, proline utilization regulon repressor / proline dehydrogenase / delta 1-pyrroline-5-carboxylate dehydrogenase: A1S_1528.
  2-Oxoglutarate <=> L-Glutamate. L-Glutamate + NAD+ + H2O <=> 2-Oxoglutarate + Ammonia + NADH + H+ (R00243, EC 1.4.1.3). Catalysed by glutamate dehydrogenase (NAD(P)+): A1S_3134.
  Glyoxylate <=> Glycolate. Glycolate + NADP+ <=> Glyoxylate + NADPH + H+ (R00465, EC 1.1.1.79). Catalysed by glyoxylate/hydroxypyruvate/2-ketogluconate reductase: A1S_2248.
  (4R)-4-Hydroxy-2-oxoglutarate <=> L-erythro-4-Hydroxyglutamate. L-erythro-4-Hydroxyglutamate + 2-Oxoglutarate <=> (4R)-4-Hydroxy-2-oxoglutarate + L-Glutamate (R05052, EC 2.6.1.1). Catalysed by aspartate aminotransferase: A1S_2508.
  L-erythro-4-Hydroxyglutamate <=> L-1-Pyrroline-3-hydroxy-5-carboxylate. L-1-Pyrroline-3-hydroxy-5-carboxylate + NAD+ + 2 H2O <=> L-erythro-4-Hydroxyglutamate + NADH + H+ (R04444, EC 1.2.1.88). Catalysed by RHH-type transcriptional regulator, proline utilization regulon repressor / proline dehydrogenase / delta 1-pyrroline-5-carboxylate dehydrogenase: A1S_1528.
  L-erythro-4-Hydroxyglutamate <=> L-1-Pyrroline-3-hydroxy-5-carboxylate. L-1-Pyrroline-3-hydroxy-5-carboxylate + NADP+ + 2 H2O <=> L-erythro-4-Hydroxyglutamate + NADPH + H+ (R04445, EC 1.2.1.88). Catalysed by RHH-type transcriptional regulator, proline utilization regulon repressor / proline dehydrogenase / delta 1-pyrroline-5-carboxylate dehydrogenase: A1S_1528.
  L-erythro-4-Hydroxyglutamate <=> L-4-Hydroxyglutamate semialdehyde. L-erythro-4-Hydroxyglutamate + NADH + H+ <=> L-4-Hydroxyglutamate semialdehyde + NAD+ + H2O (R05051, EC 1.2.1.88). Catalysed by RHH-type transcriptional regulator, proline utilization regulon repressor / proline dehydrogenase / delta 1-pyrroline-5-carboxylate dehydrogenase: A1S_1528.
  Hydroxypyruvate <=> 2-Hydroxy-3-oxopropanoate (R01394, EC 5.3.1.22). Catalysed by hydroxypyruvate isomerase: A1S_0571.
  Pyruvate <=> (S)-Lactate. (S)-Lactate + 2 Ferricytochrome c <=> Pyruvate + 2 Ferrocytochrome c + 2 H+ (R00196, EC 1.1.2.3). Catalysed by L-lactate dehydrogenase (cytochrome): A1S_0069.
  Acetate <=> Acetyl adenylate. ATP + Acetate <=> Diphosphate + Acetyl adenylate (R00316, EC 6.2.1.1). Catalysed by acetyl-CoA synthetase: A1S_0104, A1S_2148, A1S_3309.
  Acetyl adenylate <=> Acetyl-CoA. Acetyl adenylate + CoA <=> AMP + Acetyl-CoA (R00236, EC 6.2.1.1). Catalysed by acetyl-CoA synthetase: A1S_0104, A1S_2148, A1S_3309.
  Acetaldehyde <=> Acetate. Acetaldehyde + NADP+ + H2O <=> Acetate + NADPH + H+ (R00711, EC 1.2.1.-). Catalysed by aldehyde dehydrogenase: A1S_2102.
  Acetaldehyde <=> Phosphonoacetaldehyde. Phosphonoacetaldehyde + H2O <=> Acetaldehyde + Orthophosphate (R00747, EC 3.11.1.1). Catalysed by phosphonoacetaldehyde hydrolase: A1S_1365.
  (R)-Lactate <=> Methylglyoxal. (R)-Lactate <=> Methylglyoxal + H2O (R09796, EC 4.2.1.130). Catalysed by D-lactate dehydratase / protein deglycase: A1S_2765.
  Pyruvate <=> Acetyl-CoA. Pyruvate + CoA + NAD+ <=> Acetyl-CoA + CO2 + NADH + H+ (R00209, EC 1.2.1.104). Catalysed by pyruvate dehydrogenase E1 component: A1S_3328; dihydrolipoyl dehydrogenase: A1S_1702, A1S_2717, A1S_2952; pyruvate dehydrogenase E2 component (dihydrolipoyllysine-residue acetyltransferase): A1S_1701, A1S_3327.
  Pyruvate <=> (R)-Lactate. (R)-Lactate + NAD+ <=> Pyruvate + NADH + H+ (R00704, EC 1.1.1.28). Catalysed by D-lactate dehydrogenase (quinone): A1S_0070.
  Pyruvate <=> L-Cysteine. L-Cysteine + H2O <=> Hydrogen sulfide + Pyruvate + Ammonia (R00782, EC 4.4.1.13). Catalysed by cysteine-S-conjugate beta-lyase: A1S_3083.
  L-Cystine <=> Thiocysteine. L-Cystine + H2O <=> Pyruvate + Ammonia + Thiocysteine (R02408, EC 4.4.1.13). Catalysed by cysteine-S-conjugate beta-lyase: A1S_3083.
  L-Cysteate <=> 3-Sulfopyruvate. L-Cysteate + 2-Oxoglutarate <=> 3-Sulfopyruvate + L-Glutamate (R02433, EC 2.6.1.1). Catalysed by aspartate aminotransferase: A1S_2508.
  D-Alanine <=> D-Alanyl-D-alanine. ATP + 2 D-Alanine <=> ADP + Orthophosphate + D-Alanyl-D-alanine (R01150, EC 6.3.2.4). Catalysed by D-alanine-D-alanine ligase: A1S_3334.
  Pyruvate <=> Mercaptopyruvate. Mercaptopyruvate + Thioredoxin <=> Hydrogen sulfide + Pyruvate + Thioredoxin disulfide (R03105, EC 2.8.1.2). Catalysed by thiosulfate/3-mercaptopyruvate sulfurtransferase: A1S_3379.
  L-Cysteine <=> D-Cysteine (R00903, EC 5.1.1.10). Catalysed by amino-acid racemase: A1S_2202; amino-acid racemase: A1S_1357.
  3-Sulfinylpyruvate <=> 3-Sulfino-L-alanine. 3-Sulfino-L-alanine + 2-Oxoglutarate <=> 3-Sulfinylpyruvate + L-Glutamate (R02619, EC 2.6.1.1). Catalysed by aspartate aminotransferase: A1S_2508.
  L-Cysteine + [Enzyme]-cysteine <=> [Enzyme]-S-sulfanylcysteine. [Enzyme]-cysteine + L-Cysteine <=> [Enzyme]-S-sulfanylcysteine + L-Alanine (R07460, EC 2.8.1.7). Catalysed by cysteine desulfurase: A1S_1633.
  Pyruvate <=> (R)-Lactate. (R)-Lactate + Quinone <=> Pyruvate + Hydroquinone (R11591, EC 1.1.5.12). Catalysed by D-lactate dehydrogenase (quinone): A1S_0070.
  Mercaptopyruvate <=> L-Cysteine. L-Cysteine + 2-Oxoglutarate <=> Mercaptopyruvate + Glutamate (R00896, EC 2.6.1.1). Catalysed by aspartate aminotransferase: A1S_2508.
  Oxaloacetate <=> L-Aspartate. L-Aspartate + H2O + Oxygen <=> Oxaloacetate + Ammonia + Hydrogen peroxide (R00357, EC 1.4.3.16). Catalysed by L-aspartate oxidase: A1S_2526.
  2-Oxoglutarate <=> Succinyl-CoA. 2-Oxoglutarate + CoA + NAD+ <=> Succinyl-CoA + CO2 + NADH + H+ (R08549, EC 1.2.1.105). Catalysed by 2-oxoglutarate dehydrogenase E1 component: A1S_2715; dihydrolipoyl dehydrogenase: A1S_1702, A1S_2717, A1S_2952; 2-oxoglutarate dehydrogenase E2 component (dihydrolipoamide succinyltransferase): A1S_2716.
  D-Glutamate <=> D-Glutamine. D-Glutamine + H2O <=> D-Glutamate + Ammonia (R01579, EC 3.5.1.2, 3.5.1.38). Catalysed by glutaminase: A1S_0962; glutamin-(asparagin-)ase: A1S_1466.
  L-Glutamine <=> D-Glutamine (R00579, EC 5.1.1.10). Catalysed by amino-acid racemase: A1S_2202; amino-acid racemase: A1S_1357.
  Long-chain acyl-[acyl-carrier protein] <=> 5'-Methylthioadenosine. Acyl-[acyl-carrier protein] + S-Adenosyl-L-methionine <=> Acyl-carrier protein + 5'-Methylthioadenosine + N-Acyl-L-homoserine lactone (R08940, EC 2.3.1.184). Catalysed by acyl homoserine lactone synthase: A1S_0109.
  2-Methylpropanoyl-CoA <=> 2-Methylprop-2-enoyl-CoA. 2-Methylpropanoyl-CoA + Acceptor <=> 2-Methylprop-2-enoyl-CoA + Reduced acceptor (R02661, EC 1.3.8.1, 1.3.8.7). Catalysed by butyryl-CoA dehydrogenase: A1S_0105; acyl-CoA dehydrogenase: A1S_1642, A1S_1873, A1S_3012.
  2-Methylprop-2-enoyl-CoA <=> (S)-3-Hydroxyisobutyryl-CoA. 2-Methylprop-2-enoyl-CoA + H2O <=> (S)-3-Hydroxyisobutyryl-CoA (R04224, EC 4.2.1.17). Catalysed by enoyl-CoA hydratase: A1S_0106, A1S_1341; 3-hydroxyacyl-CoA dehydrogenase / enoyl-CoA hydratase / 3-hydroxybutyryl-CoA epimerase: A1S_2854.
  (S)-3-Hydroxyisobutyrate <=> (S)-Methylmalonate semialdehyde. (S)-3-Hydroxyisobutyrate + NAD+ <=> (S)-Methylmalonate semialdehyde + NADH + H+ (R05066, EC 1.1.1.31). Catalysed by 3-hydroxyisobutyrate dehydrogenase: A1S_0103.
  (S)-Methylmalonate semialdehyde <=> Propanoyl-CoA. (S)-Methylmalonate semialdehyde + CoA + NAD+ <=> Propanoyl-CoA + CO2 + NADH + H+ (R00935, EC 1.2.1.27). Catalysed by malonate-semialdehyde dehydrogenase (acetylating) / methylmalonate-semialdehyde dehydrogenase: A1S_2232.
  (S)-Methylmalonate semialdehyde <=> L-3-Aminoisobutanoate. L-Alanine + (S)-Methylmalonate semialdehyde <=> Pyruvate + L-3-Aminoisobutanoate (R04187, EC 2.6.1.18). Catalysed by beta-alanine--pyruvate transaminase: A1S_2233.

This pathway is Metabolic pathways - Acinetobacter baumannii ATCC 17978.
KEGG pathway acb01100
